One subsystem of Bacillus_subtilis_subsp._subtilis_str._168_SEED_model (yw595/SEED), a genome-scale metabolic model of Bacillus subtilis subsp. subtilis str. 168: 4 reactions and 2 genes.

reaction | equation | compartment | EC | gene rule | PMID
L-Tyrosine:2-oxoglutarate aminotransferase | 2-Oxoglutarate + L-Tyrosine <-> L-Glutamate + p-hydroxyphenylpyruvate | cytosol | 2.6.1.1, 2.6.1.9 | peg.2266 | -
L-Phenylalanine:2-oxoglutarate aminotransferase | 2-Oxoglutarate + L-Phenylalanine <-> L-Glutamate + Phenylpyruvate | cytosol | 2.6.1.1, 2.6.1.9 | peg.2266 | -
L-Aspartate:2-oxoglutarate aminotransferase | Oxaloacetate + Pretyrosine <-> L-Aspartate + Prephenate | cytosol | 2.6.1.57 | peg.2266 | -
Prephenate:NADP+ oxidoreductase(decarboxylating) | NADP + Prephenate -> NADPH + CO2 + p-hydroxyphenylpyruvate | cytosol | 1.3.1.13 | peg.2265 | -

Genes: peg.2265, peg.2266

Subsystem: Phenylalanine and Tyrosine Branches from Chorismate